# Glycerolipid metabolism - Acidipropionibacterium acidipropionici CGMCC 1.2230
KEGG pathway aaci00561
Organism: Acidipropionibacterium acidipropionici CGMCC 1.2230 (Prokaryotes > Bacteria > Actinomycetota > Acidipropionibacterium)
Genes are placed on KEGG's reference pathway by orthology. The organism may not use every step.
Class: Metabolism > Lipid metabolism

## Reactions
- 1-Acyl-sn-glycerol 3-phosphate => Phosphatidate. Phosphatidate + CoA <=> 1-Acyl-sn-glycerol 3-phosphate + Acyl-CoA (R02241, EC 2.3.1.51). Catalysed by 1-acyl-sn-glycerol-3-phosphate acyltransferase: ASQ49_05965, ASQ49_14975, ASQ49_14980.
- sn-Glycerol 3-phosphate => Glycerol. sn-Glycerol 3-phosphate + H2O <=> Glycerol + Orthophosphate (R00841, EC 3.1.3.21). Catalysed by glycerol-1-phosphatase: ASQ49_11440.
- Glycerol => sn-Glycerol 3-phosphate. ATP + Glycerol <=> ADP + sn-Glycerol 3-phosphate (R00847, EC 2.7.1.30). Catalysed by glycerol kinase: glpK (ASQ49_05365).
- 1,2-Diacyl-sn-glycerol => Phosphatidate. ATP + 1,2-Diacyl-sn-glycerol <=> ADP + Phosphatidate (R02240, EC 2.7.1.107). Catalysed by diacylglycerol kinase (ATP): ASQ49_11540.
- Digalactosyl-diacylglycerol => 1,2-Diacyl-3-beta-D-galactosyl-sn-glycerol. Digalactosyl-diacylglycerol + H2O <=> 1,2-Diacyl-3-beta-D-galactosyl-sn-glycerol + D-Galactose (R04470, EC 3.2.1.22). Catalysed by alpha-galactosidase: ASQ49_03525, ASQ49_06135.
- Glycerone => Glycerone phosphate. Phosphoenolpyruvate + Glycerone <=> Pyruvate + Glycerone phosphate (R01012, EC 2.7.1.121). Catalysed by phosphoenolpyruvate---glycerone phosphotransferase subunit DhaK: ASQ49_08765; phosphoenolpyruvate---glycerone phosphotransferase subunit DhaL: ASQ49_08760; phosphoenolpyruvate---glycerone phosphotransferase subunit DhaM: ASQ49_08755.
- D-Glycerate => 2-Phospho-D-glycerate. D-Glycerate + ATP <=> 2-Phospho-D-glycerate + ADP (R08572, EC 2.7.1.165). Catalysed by glycerate 2-kinase: ASQ49_05420, ASQ49_15090.
- Glycerol <=> D-Glyceraldehyde. Glycerol + NADP+ <=> D-Glyceraldehyde + NADPH + H+ (R01041, EC 1.1.1.2). Catalysed by alcohol dehydrogenase (NADP+): ASQ49_13280.
